AGORA 1.03 Acinetobacter junii SH205: Lipopolysaccharide biosynthesis
Organism: Acinetobacter junii SH205
13 reactions and 15 genes.

1. 3-deoxy-D-manno-octulosonic-acid 8-phosphate synthease, reversible (KDOPSr)
   D-Arabinose 5-phosphate + H2O + Phosphoenolpyruvate <-> 3-Deoxy-D-manno-octulosonate 8-phosphate + phosphate  (cytosol)
   Genes: 575587.3.peg.812

2. 3-deoxy-manno-octulosonate-8-phosphatase (KDOPP), EC 3.1.3.45
   H2O + 3-Deoxy-D-manno-octulosonate 8-phosphate -> 3-Deoxy-D-manno-2-octulosonate + phosphate  (cytosol)
   Genes: 575587.3.peg.1356

3. 3-deoxy-manno-octulosonate cytidylyltransferase (KDOCT2), EC 2.7.7.38
   CTP + 3-Deoxy-D-manno-2-octulosonate -> CMP-3-deoxy-D-manno-octulosonate + Diphosphate  (cytosol)
   Genes: 575587.3.peg.731

4. 3-deoxy-D-manno-octulosonic acid transferase (CDOSKT)
   CMP-3-deoxy-D-manno-octulosonate + KDO-lipid IV(A) <-> CMP + H+ + KDO(2)-lipid IV(A)  (cytosol)
   Genes: 575587.3.peg.1839

5. Endotoxin Synthesis (lauroyl transferase) (EDTXS1), EC 2.3.1.241
   Dodecanoyl-ACP (n-C12:0ACP) + KDO(2)-lipid IV(A) -> acyl carrier protein + KDO(2)-lipid IV(A) with laurate  (cytosol)
   Genes: 575587.3.peg.1457 or 575587.3.peg.247 or 575587.3.peg.2491 or 575587.3.peg.588

6. 3-deoxy-D-manno-octulosonic acid transferase (MOAT), EC 2.4.99.12
   CMP-3-deoxy-D-manno-octulosonate + 2,3,23-Tetrakis(beta-hydroxymyristoyl)-D-glucosaminyl-1,6-beta-D-glucosamine 1,4-bisphosphate -> CMP + H+ + KDO-lipid IV(A)  (cytosol)
   Genes: 575587.3.peg.1839

7. 3-deoxy-D-manno-octulosonic acid transferase III (LPS core biosynthesis) (MOAT3C)
   CMP-3-deoxy-D-manno-octulosonate + phospho-heptosyl-phospho-heptosyl-heptosyl-kdo2-lipidA -> CMP + H+ + kdo-phospho-heptosyl-phospho-heptosyl-heptosyl-kdo2-lipidA  (cytosol)
   Genes: 575587.3.peg.244

8. dTDP-4-dehydrorhamnose reductase, reversible (TDPDRRr)
   dTDP-4-dehydro-6-deoxy-L-mannose(2-) + H+ + NADPH <-> dTDP-L-rhamnose + NADP+  (cytosol)
   Genes: 575587.3.peg.2873

9. UDP-3-O-acetylglucosamine deacetylase (UHGADA), EC 3.5.1.108
   H2O + UDP-3-O-(3-hydroxytetradecanoyl)-N-acetylglucosamine -> acetate + UDP-3-O-(3-hydroxytetradecanoyl)-D-glucosamine  (cytosol)
   Genes: 575587.3.peg.1858

10. UDP-3-O-(3-hydroxymyristoyl)glucosamine acyltransferase (U23GAAT), EC 2.3.1.191
   (R)-3-Hydroxytetradecanoyl-[acyl-carrier protein] + UDP-3-O-(3-hydroxytetradecanoyl)-D-glucosamine -> acyl carrier protein + H+ + UDP-2,3-bis(3-hydroxytetradecanoyl)glucosamine  (cytosol)
   Genes: 575587.3.peg.941

11. Lipid A disaccaride synthase (LPADSS), EC 2.4.1.182
   2,3-Bis(3-hydroxytetradecanoyl)-beta-D-glucosaminyl 1-phosphate + UDP-2,3-bis(3-hydroxytetradecanoyl)glucosamine -> H+ + Lipid A Disaccharide + UDP  (cytosol)
   Genes: 575587.3.peg.853

12. Tetraacyldisaccharide 4kinase (TDSK), EC 2.7.1.130
   ATP + Lipid A Disaccharide -> ADP + H+ + 2,3,23-Tetrakis(beta-hydroxymyristoyl)-D-glucosaminyl-1,6-beta-D-glucosamine 1,4-bisphosphate  (cytosol)
   Genes: 575587.3.peg.730

13. UDP-sugar hydrolase (USHD), EC 3.6.1.54
   H2O + UDP-2,3-bis(3-hydroxytetradecanoyl)glucosamine -> 2 H+ + 2,3-Bis(3-hydroxytetradecanoyl)-beta-D-glucosaminyl 1-phosphate + UMP  (cytosol)
   Genes: 575587.3.peg.465

Genes: 575587.3.peg.1839, 575587.3.peg.1457, 575587.3.peg.247, 575587.3.peg.2491, 575587.3.peg.588, 575587.3.peg.731, 575587.3.peg.1356, 575587.3.peg.812, 575587.3.peg.853, 575587.3.peg.244, 575587.3.peg.2873, 575587.3.peg.730, 575587.3.peg.941, 575587.3.peg.1858, 575587.3.peg.465